TRUNC_050 (petemeng/metagenomics-best-practices): (S)-lactate fermentation to propanoate, acetate and hydrogen
Organism: an organism or community that the file does not name
12 reactions and 5 genes.

1. acetyl-CoA:phosphate acetyltransferase, EC 2.3.1.8
   Phosphate + Acetyl-CoA ⇌ CoA + Acetylphosphate  (cytosol)
   Genes: TRUNC_050__k141_55353_42

2. (S)-malate:NAD+ oxidoreductase, EC 1.1.1.37
   NAD + L-Malate ⇌ H+ + NADH + Oxaloacetate  (cytosol)
   Genes: TRUNC_050__k141_49171_18

3. (S)-malate hydro-lyase (fumarate-forming), EC 4.2.1.2
   L-Malate ⇌ H2O + Fumarate  (cytosol)
   Genes: TRUNC_050__k141_22112_12

4. fumarate reductase, EC 1.3.5.1
   Fumarate + Menaquinol 8 → Succinate + Menaquinone 8  (cytosol)
   Genes: TRUNC_050__k141_16170_11

5. fumarate reductase complex (i.e. FRD, involved in anaerobic respiration, repressed in aerobic respiration), EC 1.3.5.1
   Succinate + Ubiquinone-8 → Fumarate + Ubiquinol-8  (cytosol)
   Genes: TRUNC_050__k141_16170_11

6. fumarate reductase, EC 1.3.5.1
   Fumarate + 2-Demethylmenaquinol 8 → Succinate + 2-Demethylmenaquinone 8  (cytosol)
   Genes: TRUNC_050__k141_16170_11

7. Succinic dehydrogenase, EC 1.3.5.1
   Succinate + Ubiquinone-6 → Fumarate + Ubiquinol-6  (cytosol)
   Genes: TRUNC_050__k141_16170_11

8. fumarate reductase, EC 1.3.5.1
   Fumarate + Menaquinol6 → Succinate + Menaquinone6  (cytosol)
   Genes: TRUNC_050__k141_16170_11

9. succinate dehydrogenase (menaquinol 7:0 proton), EC 1.3.5.1
   Fumarate [cytosol] + mql7 [extracellular space] ⇌ Succinate [cytosol] + Menaquinone 7 [extracellular space]
   Genes: TRUNC_050__k141_16170_11

10. succinate dehydrogenase (methylmenaquinol 7: 0proton), EC 1.3.5.1
   Fumarate [cytosol] + methymenaquinol 7 [extracellular space] → Succinate [cytosol] + methylmenaquinone 7 [extracellular space]
   Genes: TRUNC_050__k141_16170_11

11. 3-(3,5-Diiodo-4-hydroxyphenyl)lactate:NAD+ oxidoreductase, EC 1.1.1.37
   NAD + 3-(3,5-Diiodo-4-hydroxyphenyl)lactate ⇌ H+ + NADH + 3,5-Diiodo-4-hydroxyphenylpyruvate  (cytosol)
   Genes: TRUNC_050__k141_49171_18

12. methylmalonyl-CoA carboxy-lyase, EC 4.1.1.9
   H+ + L-methylmalonyl-CoA → CO2 + Propionyl-CoA  (cytosol)
   Genes: TRUNC_050__k141_45374_20